A KEGG organism pathway
Organism: Buttiauxella ferragutiae (Prokaryotes > Bacteria > Enterobacteria > Buttiauxella) (part 1 of 2)
Projected from a reference pathway through KEGG orthologs, so not all of it need apply to this organism.

[Reaction sequence 1]
1) L-Glutamate => L-Glutamyl-tRNA(Glu). tRNA(Glu) + L-Glutamate + ATP <=> L-Glutamyl-tRNA(Glu) + Diphosphate + AMP (R05578, EC 6.1.1.17). Catalysed by glutamyl-tRNA synthetase: gltX (MNO13_06345).
2) L-Glutamyl-tRNA(Glu) => (S)-4-Amino-5-oxopentanoate. L-Glutamyl-tRNA(Glu) + NADPH + H+ <=> (S)-4-Amino-5-oxopentanoate + tRNA(Glu) + NADP+ (R04109, EC 1.2.1.70). Catalysed by glutamyl-tRNA reductase: hemA (MNO13_14325).
3) (S)-4-Amino-5-oxopentanoate => 5-Aminolevulinate. 5-Aminolevulinate <=> (S)-4-Amino-5-oxopentanoate (R02272, EC 5.4.3.8). Catalysed by glutamate-1-semialdehyde 2,1-aminomutase: hemL (MNO13_19860).
4) 5-Aminolevulinate => Porphobilinogen. 2 5-Aminolevulinate <=> Porphobilinogen + 2 H2O (R00036, EC 4.2.1.24). Catalysed by porphobilinogen synthase: hemB (MNO13_23280).
5) Porphobilinogen => Hydroxymethylbilane. 4 Porphobilinogen + H2O <=> Hydroxymethylbilane + 4 Ammonia (R00084, EC 2.5.1.61). Catalysed by hydroxymethylbilane synthase: hemC (MNO13_23440).
6) Hydroxymethylbilane => Uroporphyrinogen III. Hydroxymethylbilane <=> Uroporphyrinogen III + H2O (R03165, EC 4.2.1.75). Catalysed by uroporphyrinogen-III synthase: hemD (MNO13_23445).
7) Uroporphyrinogen III => Coproporphyrinogen III. Uroporphyrinogen III <=> Coproporphyrinogen III + 4 CO2 (R03197, EC 4.1.1.37). Catalysed by uroporphyrinogen decarboxylase: hemE (MNO13_23060).
8) Coproporphyrinogen III => Protoporphyrinogen IX. Coproporphyrinogen III + Oxygen <=> Protoporphyrinogen IX + 2 CO2 + 2 H2O (R03220, EC 1.3.3.3). Catalysed by coproporphyrinogen III oxidase: hemF (MNO13_06205). Alternatively: Coproporphyrinogen III + 2 S-Adenosyl-L-methionine <=> Protoporphyrinogen IX + 2 CO2 + 2 L-Methionine + 2 5'-Deoxyadenosine (R06895, EC 1.3.98.3). Catalysed by oxygen-independent coproporphyrinogen III oxidase: hemN (MNO13_24165).
9) Protoporphyrinogen IX => Protoporphyrin. Protoporphyrinogen IX + 3 Quinone <=> Protoporphyrin + 3 Hydroquinone (R09489, EC 1.3.5.3). Catalysed by menaquinone-dependent protoporphyrinogen oxidase: hemG (MNO13_23235).
10) Protoporphyrin => Heme. Protoporphyrin + Fe2+ <=> Heme + 2 H+ (R00310, EC 4.98.1.1). Catalysed by protoporphyrin/coproporphyrin ferrochelatase: hemH (MNO13_18740).

[Reaction sequence 2]
1) Cob(II)yrinate a,c diamide => Adenosyl cobyrinate a,c diamide. 2 ATP + 2 Cob(II)yrinate a,c diamide + [Reduced NADPH---hemoprotein reductase] <=> 2 Triphosphate + 2 Adenosyl cobyrinate a,c diamide + [Oxidized NADPH---hemoprotein reductase] (R12184, EC 2.5.1.17). Catalysed by cob(I)alamin adenosyltransferase: cobO (MNO13_04980), cobO (MNO13_11735).
2) Adenosyl cobyrinate a,c diamide => Adenosyl cobyrinate hexaamide. Adenosyl cobyrinate a,c diamide + 4 L-Glutamine + 4 ATP + 4 H2O <=> Adenosyl cobyrinate hexaamide + 4 L-Glutamate + 4 Orthophosphate + 4 ADP (R05225, EC 6.3.5.10). Catalysed by adenosylcobyric acid synthase: MNO13_05115, MNO13_08260.
3) Adenosyl cobyrinate hexaamide => Adenosyl cobinamide. ATP + Adenosyl cobyrinate hexaamide + (R)-1-Aminopropan-2-ol <=> ADP + Orthophosphate + Adenosyl cobinamide (R07302, EC 6.3.1.10). Catalysed by adenosylcobinamide-phosphate synthase: cbiB (MNO13_05050), cbiB (MNO13_08185).
4) Adenosyl cobinamide => Adenosyl cobinamide phosphate. Adenosyl cobinamide + ATP <=> Adenosyl cobinamide phosphate + ADP (R05221, EC 2.7.1.156). Catalysed by adenosylcobinamide kinase / adenosylcobinamide-phosphate guanylyltransferase: cobU (MNO13_05120), cobU (MNO13_08265). Alternatively: Adenosyl cobinamide + GTP <=> Adenosyl cobinamide phosphate + GDP (R06558, EC 2.7.1.156). Catalysed by adenosylcobinamide kinase / adenosylcobinamide-phosphate guanylyltransferase: cobU.
* Alternative to steps 3-4: Adenosyl cobyrinate hexaamide => Adenosyl cobinamide phosphate. Adenosyl cobyrinate hexaamide + D-1-Aminopropan-2-ol O-phosphate + ATP <=> Adenosyl cobinamide phosphate + ADP + Orthophosphate (R06529, EC 6.3.1.10). Catalysed by adenosylcobinamide-phosphate synthase: cbiB.
5) Adenosyl cobinamide phosphate => Adenosine-GDP-cobinamide. Adenosyl cobinamide phosphate + GTP <=> Adenosine-GDP-cobinamide + Diphosphate (R05222, EC 2.7.7.62). Catalysed by adenosylcobinamide kinase / adenosylcobinamide-phosphate guanylyltransferase: cobU.
6) New starting compound: Dimethylbenzimidazole => N1-(5-Phospho-alpha-D-ribosyl)-5,6-dimethylbenzimidazole. Nicotinate D-ribonucleotide + Dimethylbenzimidazole <=> Nicotinate + N1-(5-Phospho-alpha-D-ribosyl)-5,6-dimethylbenzimidazole + H+ (R04148, EC 2.4.2.21). Catalysed by nicotinate-nucleotide--dimethylbenzimidazole phosphoribosyltransferase: cobT (MNO13_05130), cobT (MNO13_08275).
7) N1-(5-Phospho-alpha-D-ribosyl)-5,6-dimethylbenzimidazole => alpha-Ribazole. N1-(5-Phospho-alpha-D-ribosyl)-5,6-dimethylbenzimidazole + H2O <=> alpha-Ribazole + Orthophosphate (R04594, EC 3.1.3.73). Catalysed by alpha-ribazole phosphatase: MNO13_17945.
8) Adenosine-GDP-cobinamide + alpha-Ribazole => Cobamide coenzyme. Cobamide coenzyme + GMP <=> Adenosine-GDP-cobinamide + alpha-Ribazole (R05223, EC 2.7.8.26). Catalysed by adenosylcobinamide-GDP ribazoletransferase: cobS (MNO13_05125), cobS (MNO13_08270).

[Reaction sequence 3]
1) Malonyl-[acyl-carrier protein] => Malonyl-[acp] methyl ester. S-Adenosyl-L-methionine + Malonyl-[acyl-carrier protein] <=> S-Adenosyl-L-homocysteine + Malonyl-[acp] methyl ester (R09543, EC 2.1.1.197). Catalysed by malonyl-CoA O-methyltransferase: bioC (MNO13_17385).
2) Malonyl-[acp] methyl ester => 3-Ketoglutaryl-[acp] methyl ester. Malonyl-[acp] methyl ester + Malonyl-[acyl-carrier protein] <=> 3-Ketoglutaryl-[acp] methyl ester + CO2 + Acyl-carrier protein (R10115, EC 2.3.1.179, 2.3.1.41). Catalysed by 3-oxoacyl-[acyl-carrier-protein] synthase I: fabB (MNO13_06700), MNO13_15900; 3-oxoacyl-[acyl-carrier-protein] synthase II: fabF (MNO13_15540), MNO13_15885.
3) 3-Ketoglutaryl-[acp] methyl ester => 3-Hydroxyglutaryl-[acp] methyl ester. 3-Ketoglutaryl-[acp] methyl ester + NADPH + H+ <=> 3-Hydroxyglutaryl-[acp] methyl ester + NADP+ (R10116, EC 1.1.1.100). Catalysed by 3-oxoacyl-[acyl-carrier protein] reductase: MNO13_06510, fabG (MNO13_15550), MNO13_15890.
4) 3-Hydroxyglutaryl-[acp] methyl ester => Enoylglutaryl-[acp] methyl ester. 3-Hydroxyglutaryl-[acp] methyl ester <=> Enoylglutaryl-[acp] methyl ester + H2O (R10117, EC 4.2.1.59). Catalysed by 3-hydroxyacyl-[acyl-carrier-protein] dehydratase: fabZ (MNO13_19740).
5) Enoylglutaryl-[acp] methyl ester => Glutaryl-[acp] methyl ester. Enoylglutaryl-[acp] methyl ester + NADPH + H+ <=> Glutaryl-[acp] methyl ester + NADP+ (R10118, EC 1.3.1.10). Catalysed by enoyl-[acyl-carrier protein] reductase I: fabI (MNO13_11870).
6) Glutaryl-[acp] methyl ester => 3-Ketopimeloyl-[acp] methyl ester. Glutaryl-[acp] methyl ester + Malonyl-[acyl-carrier protein] <=> 3-Ketopimeloyl-[acp] methyl ester + CO2 + Acyl-carrier protein (R10119, EC 2.3.1.179, 2.3.1.41). Catalysed by 3-oxoacyl-[acyl-carrier-protein] synthase I: fabB, MNO13_15900; 3-oxoacyl-[acyl-carrier-protein] synthase II: fabF, MNO13_15885.
7) 3-Ketopimeloyl-[acp] methyl ester => 3-Hydroxypimeloyl-[acp] methyl ester. 3-Ketopimeloyl-[acp] methyl ester + NADPH + H+ <=> 3-Hydroxypimeloyl-[acp] methyl ester + NADP+ (R10120, EC 1.1.1.100). Catalysed by 3-oxoacyl-[acyl-carrier protein] reductase: MNO13_06510, fabG, MNO13_15890.
8) 3-Hydroxypimeloyl-[acp] methyl ester => Enoylpimeloyl-[acp] methyl ester. 3-Hydroxypimeloyl-[acp] methyl ester <=> Enoylpimeloyl-[acp] methyl ester + H2O (R10121, EC 4.2.1.59). Catalysed by 3-hydroxyacyl-[acyl-carrier-protein] dehydratase: fabZ.
9) Enoylpimeloyl-[acp] methyl ester => Pimeloyl-[acyl-carrier protein] methyl ester. Enoylpimeloyl-[acp] methyl ester + NADPH + H+ <=> Pimeloyl-[acyl-carrier protein] methyl ester + NADP+ (R10122, EC 1.3.1.10). Catalysed by enoyl-[acyl-carrier protein] reductase I: fabI.
10) Pimeloyl-[acyl-carrier protein] methyl ester => Pimeloyl-[acyl-carrier protein]. Pimeloyl-[acyl-carrier protein] methyl ester + H2O <=> Pimeloyl-[acyl-carrier protein] + Methanol (R09725, EC 3.1.1.85). Catalysed by pimeloyl-[acyl-carrier protein] methyl ester esterase: bioH (MNO13_01455).

[Reaction sequence 4]
1) GTP => 2,5-Diamino-6-(5-phospho-D-ribosylamino)pyrimidin-4(3H)-one. GTP + 4 H2O <=> Formate + 2,5-Diamino-6-(5-phospho-D-ribosylamino)pyrimidin-4(3H)-one + 2 Orthophosphate (R00425, EC 3.5.4.25). Catalysed by GTP cyclohydrolase II: ribA (MNO13_11780).
2) 2,5-Diamino-6-(5-phospho-D-ribosylamino)pyrimidin-4(3H)-one => 5-Amino-6-(5'-phosphoribosylamino)uracil. 2,5-Diamino-6-(5-phospho-D-ribosylamino)pyrimidin-4(3H)-one + H2O <=> 5-Amino-6-(5'-phosphoribosylamino)uracil + Ammonia (R03459, EC 3.5.4.26). Catalysed by diaminohydroxyphosphoribosylaminopyrimidine deaminase / 5-amino-6-(5-phosphoribosylamino)uracil reductase: ribD (MNO13_19135).
3) 5-Amino-6-(5'-phosphoribosylamino)uracil => 5-Amino-6-(5'-phospho-D-ribitylamino)uracil. 5-Amino-6-(5'-phospho-D-ribitylamino)uracil + NADP+ <=> 5-Amino-6-(5'-phosphoribosylamino)uracil + NADPH + H+ (R03458, EC 1.1.1.193). Catalysed by diaminohydroxyphosphoribosylaminopyrimidine deaminase / 5-amino-6-(5-phosphoribosylamino)uracil reductase: ribD.
4) 5-Amino-6-(5'-phospho-D-ribitylamino)uracil => 5-Amino-6-(1-D-ribitylamino)uracil. 5-Amino-6-(5'-phospho-D-ribitylamino)uracil + H2O <=> 5-Amino-6-(1-D-ribitylamino)uracil + Orthophosphate (R07280, EC 3.1.3.104). Catalysed by FMN hydrolase / 5-amino-6-(5-phospho-D-ribitylamino)uracil phosphatase: MNO13_17020; FMN hydrolase / 5-amino-6-(5-phospho-D-ribitylamino)uracil phosphatase: yigB (MNO13_23405).
5) New starting compound: D-Ribulose 5-phosphate => L-3,4-Dihydroxybutan-2-one 4-phosphate. D-Ribulose 5-phosphate <=> L-3,4-Dihydroxybutan-2-one 4-phosphate + Formate (R07281, EC 4.1.99.12). Catalysed by 3,4-dihydroxy 2-butanone 4-phosphate synthase: ribB (MNO13_20715).
6) 5-Amino-6-(1-D-ribitylamino)uracil + L-3,4-Dihydroxybutan-2-one 4-phosphate => 6,7-Dimethyl-8-(D-ribityl)lumazine. 5-Amino-6-(1-D-ribitylamino)uracil + L-3,4-Dihydroxybutan-2-one 4-phosphate <=> 6,7-Dimethyl-8-(D-ribityl)lumazine + 2 H2O + Orthophosphate (R04457, EC 2.5.1.78). Catalysed by 6,7-dimethyl-8-ribityllumazine synthase: ribE (MNO13_19130).
7) 6,7-Dimethyl-8-(D-ribityl)lumazine => Riboflavin. 2 6,7-Dimethyl-8-(D-ribityl)lumazine <=> Riboflavin + 5-Amino-6-(1-D-ribitylamino)uracil (R00066, EC 2.5.1.9). Catalysed by riboflavin synthase: MNO13_11390.
8) Riboflavin => FMN. ATP + Riboflavin <=> ADP + FMN (R00549, EC 2.7.1.26). Catalysed by riboflavin kinase / FMN adenylyltransferase: ribF (MNO13_03275).
9) FMN => FAD. ATP + FMN <=> Diphosphate + FAD (R00161, EC 2.7.7.2). Catalysed by riboflavin kinase / FMN adenylyltransferase: ribF.

[Reaction sequence 5]
1) Chorismate <=> Isochorismate (R01717, EC 5.4.4.2). Catalysed by menaquinone-specific isochorismate synthase: menF (MNO13_17650).
2) Isochorismate => 2-Succinyl-5-enolpyruvyl-6-hydroxy-3-cyclohexene-1-carboxylate. Isochorismate + 2-Oxoglutarate <=> 2-Succinyl-5-enolpyruvyl-6-hydroxy-3-cyclohexene-1-carboxylate + CO2 (R08165, EC 2.2.1.9). Catalysed by 2-succinyl-5-enolpyruvyl-6-hydroxy-3-cyclohexene-1-carboxylate synthase: menD (MNO13_17645).
3) 2-Succinyl-5-enolpyruvyl-6-hydroxy-3-cyclohexene-1-carboxylate => (1R,6R)-6-Hydroxy-2-succinylcyclohexa-2,4-diene-1-carboxylate. 2-Succinyl-5-enolpyruvyl-6-hydroxy-3-cyclohexene-1-carboxylate <=> (1R,6R)-6-Hydroxy-2-succinylcyclohexa-2,4-diene-1-carboxylate + Pyruvate (R08166, EC 4.2.99.20). Catalysed by 2-succinyl-6-hydroxy-2,4-cyclohexadiene-1-carboxylate synthase: menH (MNO13_17640).
4) (1R,6R)-6-Hydroxy-2-succinylcyclohexa-2,4-diene-1-carboxylate => 2-Succinylbenzoate. 2-Succinylbenzoate + H2O <=> (1R,6R)-6-Hydroxy-2-succinylcyclohexa-2,4-diene-1-carboxylate (R04031, EC 4.2.1.113). Catalysed by o-succinylbenzoate synthase: menC (MNO13_17630).
5) 2-Succinylbenzoate => 2-Succinylbenzoyl-CoA. ATP + 2-Succinylbenzoate + CoA <=> AMP + Diphosphate + 2-Succinylbenzoyl-CoA (R04030, EC 6.2.1.26). Catalysed by o-succinylbenzoate---CoA ligase: menE (MNO13_17625).
6) 2-Succinylbenzoyl-CoA => 1,4-Dihydroxy-2-naphthoyl-CoA. 2-Succinylbenzoyl-CoA <=> 1,4-Dihydroxy-2-naphthoyl-CoA + H2O (R07263, EC 4.1.3.36). Catalysed by naphthoate synthase: menB (MNO13_17635).
7) 1,4-Dihydroxy-2-naphthoyl-CoA => 1,4-Dihydroxy-2-naphthoate. 1,4-Dihydroxy-2-naphthoyl-CoA + H2O <=> 1,4-Dihydroxy-2-naphthoate + CoA (R07262, EC 3.1.2.28). Catalysed by 1,4-dihydroxy-2-naphthoyl-CoA hydrolase: menI (MNO13_14570).
8) 1,4-Dihydroxy-2-naphthoate + all-trans-Polyprenyl diphosphate => Demethylmenaquinol. all-trans-Polyprenyl diphosphate + 1,4-Dihydroxy-2-naphthoate <=> Demethylmenaquinol + Diphosphate + CO2 (R10757, EC 2.5.1.74). Catalysed by 1,4-dihydroxy-2-naphthoate polyprenyltransferase: menA (MNO13_23800).
9) Demethylmenaquinol => Menaquinol. Demethylmenaquinol + S-Adenosyl-L-methionine <=> Menaquinol + S-Adenosyl-L-homocysteine (R09736, EC 2.1.1.163). Catalysed by demethylmenaquinone methyltransferase / 2-methoxy-6-polyprenyl-1,4-benzoquinol methylase: ubiE (MNO13_23315).

[Reaction sequence 6]
1) Chorismate <=> 4-Hydroxybenzoate. 4-Hydroxybenzoate + Pyruvate <=> Chorismate (R01302, EC 4.1.3.40). Catalysed by chorismate lyase: ubiC (MNO13_22875).
2) 4-Hydroxybenzoate + all-trans-Polyprenyl diphosphate => 4-Hydroxy-3-polyprenylbenzoate. all-trans-Polyprenyl diphosphate + 4-Hydroxybenzoate <=> 4-Hydroxy-3-polyprenylbenzoate + Diphosphate (R05000, EC 2.5.1.39). Catalysed by 4-hydroxybenzoate polyprenyltransferase: ubiA (MNO13_22870).
3) 4-Hydroxy-3-polyprenylbenzoate => 2-Polyprenylphenol. 2-Polyprenylphenol + CO2 <=> 4-Hydroxy-3-polyprenylbenzoate (R04985, EC 4.1.1.98). Catalysed by 4-hydroxy-3-polyprenylbenzoate decarboxylase: ubiD (MNO13_23270); flavin prenyltransferase: MNO13_06800.
4) 2-Polyprenylphenol => 2-Polyprenyl-6-hydroxyphenol. 2-Polyprenylphenol + NADPH + H+ + Oxygen <=> 2-Polyprenyl-6-hydroxyphenol + NADP+ + H2O (R08768, EC 1.14.13.240). Catalysed by 2-polyprenylphenol 6-hydroxylase: ubiI (MNO13_03795).
5) 2-Polyprenyl-6-hydroxyphenol => 2-Polyprenyl-6-methoxyphenol. 2-Polyprenyl-6-hydroxyphenol + S-Adenosyl-L-methionine <=> 2-Polyprenyl-6-methoxyphenol + S-Adenosyl-L-homocysteine (R08769, EC 2.1.1.222). Catalysed by 2-polyprenyl-6-hydroxyphenyl methylase / 3-demethylubiquinone-9 3-methyltransferase: ubiG (MNO13_17560).
6) 2-Polyprenyl-6-methoxyphenol => 2-Methoxy-6-all-trans-polyprenyl-1,4-benzoquinol. 2-Polyprenyl-6-methoxyphenol + Oxygen <=> 2-Methoxy-6-all-trans-polyprenyl-1,4-benzoquinol + H2O (R12658, EC 1.14.13.-). Catalysed by 2-octaprenyl-6-methoxyphenol hydroxylase: ubiH (MNO13_03790).
7) 2-Methoxy-6-all-trans-polyprenyl-1,4-benzoquinol => 5-Methoxy-2-methyl-3-(all-trans-polyprenyl)benzene-1,4-diol. S-Adenosyl-L-methionine + 2-Methoxy-6-all-trans-polyprenyl-1,4-benzoquinol <=> S-Adenosyl-L-homocysteine + 5-Methoxy-2-methyl-3-(all-trans-polyprenyl)benzene-1,4-diol (R09737, EC 2.1.1.201). Catalysed by demethylmenaquinone methyltransferase / 2-methoxy-6-polyprenyl-1,4-benzoquinol methylase: ubiE.
8) 5-Methoxy-2-methyl-3-(all-trans-polyprenyl)benzene-1,4-diol => 3-Demethylubiquinol. 5-Methoxy-2-methyl-3-(all-trans-polyprenyl)benzene-1,4-diol + Reduced acceptor + Oxygen <=> 3-Demethylubiquinol + Acceptor + H2O (R12067, EC 1.14.99.60). Catalysed by 3-demethoxyubiquinol 3-hydroxylase: ubiF (MNO13_17810).
9) 3-Demethylubiquinol => Ubiquinol. S-Adenosyl-L-methionine + 3-Demethylubiquinol <=> S-Adenosyl-L-homocysteine + Ubiquinol (R12657, EC 2.1.1.64). Catalysed by 2-polyprenyl-6-hydroxyphenyl methylase / 3-demethylubiquinone-9 3-methyltransferase: ubiG.

[Reaction sequence 7 (genes listed for only part of it)]
1) Sulfur-carrier protein => Adenylyl-[sulfur-carrier protein]. Sulfur-carrier protein + ATP <=> Adenylyl-[sulfur-carrier protein] + Diphosphate (R07459, EC 2.7.7.73). Catalysed by sulfur carrier protein ThiS adenylyltransferase: MNO13_23085.
2) Adenylyl-[sulfur-carrier protein] => Thiocarboxy-[sulfur-carrier protein]. [Enzyme]-S-sulfanylcysteine + Adenylyl-[sulfur-carrier protein] + Reduced acceptor <=> AMP + Thiocarboxy-[sulfur-carrier protein] + [Enzyme]-cysteine + Acceptor (R07461, EC 2.8.1.4). Catalysed by tRNA uracil 4-sulfurtransferase: thiI (MNO13_19080).
3) New starting compound: L-Tyrosine => Iminoglycine. L-Tyrosine + S-Adenosyl-L-methionine + Reduced acceptor <=> Iminoglycine + 4-Cresol + 5'-Deoxyadenosine + L-Methionine + Acceptor (R10246, EC 4.1.99.19). Catalysed by 2-iminoacetate synthase: thiH (MNO13_23100).
4) 1-Deoxy-D-xylulose 5-phosphate + Iminoglycine + Thiocarboxy-[sulfur-carrier protein] => 2-[(2R,5Z)-2-Carboxy-4-methylthiazol-5(2H)-ylidene]ethyl phosphate. 1-Deoxy-D-xylulose 5-phosphate + Iminoglycine + Thiocarboxy-[sulfur-carrier protein] <=> 2-[(2R,5Z)-2-Carboxy-4-methylthiazol-5(2H)-ylidene]ethyl phosphate + Sulfur-carrier protein + 2 H2O (R10247, EC 2.8.1.10). Catalysed by thiazole synthase: thiG (MNO13_23095).
5) 2-[(2R,5Z)-2-Carboxy-4-methylthiazol-5(2H)-ylidene]ethyl phosphate => 2-(2-Carboxy-4-methylthiazol-5-yl)ethyl phosphate. Reaction R09977. No gene is listed for this step.
6) New starting compound: Aminoimidazole ribotide => 4-Amino-2-methyl-5-(phosphooxymethyl)pyrimidine. Aminoimidazole ribotide + S-Adenosyl-L-methionine <=> 4-Amino-2-methyl-5-(phosphooxymethyl)pyrimidine + 5'-Deoxyadenosine + L-Methionine + Formate + CO (R03472, EC 4.1.99.17). Catalysed by phosphomethylpyrimidine synthase: thiC (MNO13_23075).
7) 4-Amino-2-methyl-5-(phosphooxymethyl)pyrimidine => 4-Amino-5-hydroxymethyl-2-methylpyrimidine diphosphate. ATP + 4-Amino-2-methyl-5-(phosphooxymethyl)pyrimidine <=> ADP + 4-Amino-5-hydroxymethyl-2-methylpyrimidine diphosphate (R04509, EC 2.7.4.7). Catalysed by hydroxymethylpyrimidine/phosphomethylpyrimidine kinase: thiD (MNO13_07760).
8) 4-Amino-5-hydroxymethyl-2-methylpyrimidine diphosphate + 2-(2-Carboxy-4-methylthiazol-5-yl)ethyl phosphate => Thiamin monophosphate. 4-Amino-5-hydroxymethyl-2-methylpyrimidine diphosphate + 2-(2-Carboxy-4-methylthiazol-5-yl)ethyl phosphate <=> Thiamin monophosphate + Diphosphate + CO2 (R10712, EC 2.5.1.3). Catalysed by thiamine-phosphate pyrophosphorylase: thiE (MNO13_23080).
9) Thiamin monophosphate => Thiamin diphosphate. ATP + Thiamin monophosphate <=> ADP + Thiamin diphosphate (R00617, EC 2.7.4.16). Catalysed by thiamine-monophosphate kinase: thiL (MNO13_19120).

[Reaction sequence 8]
1) L-Glutamyl-tRNA(Glu) => (S)-4-Amino-5-oxopentanoate. Reaction R04109 (hemA), as in step 2 of reaction sequence 1.
2) (S)-4-Amino-5-oxopentanoate => 5-Aminolevulinate. Reaction R02272 (hemL), as in step 3 of reaction sequence 1.
3) 5-Aminolevulinate => Porphobilinogen. Reaction R00036 (hemB), as in step 4 of reaction sequence 1.
4) Porphobilinogen => Hydroxymethylbilane. Reaction R00084 (hemC), as in step 5 of reaction sequence 1.
5) Hydroxymethylbilane => Uroporphyrinogen III. Reaction R03165 (hemD), as in step 6 of reaction sequence 1.
6) Uroporphyrinogen III => Precorrin 2. 2 S-Adenosyl-L-methionine + Uroporphyrinogen III <=> 2 S-Adenosyl-L-homocysteine + Precorrin 2 (R03194, EC 2.1.1.107). Catalysed by uroporphyrin-III C-methyltransferase / precorrin-2 dehydrogenase / sirohydrochlorin ferrochelatase: cysG (MNO13_01635); uroporphyrin-III C-methyltransferase: cobA (MNO13_05030); uroporphyrin-III C-methyltransferase: hemX (MNO13_23450).
7) Precorrin 2 => Sirohydrochlorin. Precorrin 2 + NAD+ <=> Sirohydrochlorin + NADH + H+ (R03947, EC 1.3.1.76). Catalysed by uroporphyrin-III C-methyltransferase / precorrin-2 dehydrogenase / sirohydrochlorin ferrochelatase: cysG.
8) Sirohydrochlorin => Siroheme. Siroheme + 2 H+ <=> Fe2+ + Sirohydrochlorin (R02864, EC 4.99.1.4). Catalysed by uroporphyrin-III C-methyltransferase / precorrin-2 dehydrogenase / sirohydrochlorin ferrochelatase: cysG.

[Reaction sequence 9]
1) Chorismate <=> 4-Hydroxybenzoate. Reaction R01302 (ubiC), as in step 1 of reaction sequence 6.
2) 4-Hydroxybenzoate + all-trans-Polyprenyl diphosphate => 4-Hydroxy-3-polyprenylbenzoate. Reaction R05000 (ubiA), as in step 2 of reaction sequence 6.
3) 4-Hydroxy-3-polyprenylbenzoate => 2-Polyprenylphenol. Reaction R04985 (ubiD, MNO13_06800), as in step 3 of reaction sequence 6.
4) 2-Polyprenylphenol => 2-Polyprenyl-6-hydroxyphenol. 2-Polyprenylphenol + Prephenate + Acceptor <=> 2-Polyprenyl-6-hydroxyphenol + Phenylpyruvate + CO2 + Reduced acceptor (R13439, EC 1.97.1.15). Catalysed by 2-(all-trans-polyprenyl)phenol 6-hydroxylase (prephenate) UbiU: MNO13_02590; 2-(all-trans-polyprenyl)phenol 6-hydroxylase (prephenate) UbiV: MNO13_02585.
5) 2-Polyprenyl-6-hydroxyphenol => 2-Polyprenyl-6-methoxyphenol. Reaction R08769 (ubiG), as in step 5 of reaction sequence 6.
6) 2-Polyprenyl-6-methoxyphenol => 2-Methoxy-6-all-trans-polyprenyl-1,4-benzoquinol. 2-Polyprenyl-6-methoxyphenol + Prephenate + Acceptor <=> 2-Methoxy-6-all-trans-polyprenyl-1,4-benzoquinol + Phenylpyruvate + CO2 + Reduced acceptor (R13440, EC 1.97.1.15). Catalysed by 2-(all-trans-polyprenyl)phenol 6-hydroxylase (prephenate) UbiU: MNO13_02590; 2-(all-trans-polyprenyl)phenol 6-hydroxylase (prephenate) UbiV: MNO13_02585.
7) 2-Methoxy-6-all-trans-polyprenyl-1,4-benzoquinol => 5-Methoxy-2-methyl-3-(all-trans-polyprenyl)benzene-1,4-diol. Reaction R09737 (ubiE), as in step 7 of reaction sequence 6.
8) 5-Methoxy-2-methyl-3-(all-trans-polyprenyl)benzene-1,4-diol => 3-Demethylubiquinol. 5-Methoxy-2-methyl-3-(all-trans-polyprenyl)benzene-1,4-diol + Prephenate + Acceptor <=> 3-Demethylubiquinol + Phenylpyruvate + CO2 + Reduced acceptor (R13441, EC 1.97.1.15). Catalysed by 2-(all-trans-polyprenyl)phenol 6-hydroxylase (prephenate) UbiU: MNO13_02590; 2-(all-trans-polyprenyl)phenol 6-hydroxylase (prephenate) UbiV: MNO13_02585.
9) 3-Demethylubiquinol => Ubiquinol. Reaction R12657 (ubiG), as in step 9 of reaction sequence 6.

[Reaction sequence 10 (genes listed for only part of it)]
1) GTP => Formamidopyrimidine nucleoside triphosphate. GTP + H2O <=> Formamidopyrimidine nucleoside triphosphate (R00428, EC 3.5.4.16). Catalysed by GTP cyclohydrolase IA: folE (MNO13_07435).
2) Formamidopyrimidine nucleoside triphosphate => 2,5-Diaminopyrimidine nucleoside triphosphate. Formamidopyrimidine nucleoside triphosphate + H2O <=> 2,5-Diaminopyrimidine nucleoside triphosphate + Formate (R05046, EC 3.5.4.16). Catalysed by GTP cyclohydrolase IA: folE.
3) 2,5-Diaminopyrimidine nucleoside triphosphate <=> 2,5-Diamino-6-(5'-triphosphoryl-3',4'-trihydroxy-2'-oxopentyl)-amino-4-oxopyrimidine (R05048, EC 3.5.4.16). Catalysed by GTP cyclohydrolase IA: folE.
4) 2,5-Diamino-6-(5'-triphosphoryl-3',4'-trihydroxy-2'-oxopentyl)-amino-4-oxopyrimidine => 7,8-Dihydroneopterin 3'-triphosphate. 7,8-Dihydroneopterin 3'-triphosphate + H2O <=> 2,5-Diamino-6-(5'-triphosphoryl-3',4'-trihydroxy-2'-oxopentyl)-amino-4-oxopyrimidine (R04639, EC 3.5.4.16). Catalysed by GTP cyclohydrolase IA: folE.
5) 7,8-Dihydroneopterin 3'-triphosphate => Dihydroneopterin phosphate. 7,8-Dihydroneopterin 3'-triphosphate + H2O <=> Dihydroneopterin phosphate + Diphosphate (R04638, EC 3.6.1.67). Catalysed by dihydroneopterin triphosphate diphosphatase: nudB (MNO13_10720).
6) Dihydroneopterin phosphate => 7,8-Dihydroneopterin. Reaction R04621. No gene is listed for this step.
7) 7,8-Dihydroneopterin => 6-(Hydroxymethyl)-7,8-dihydropterin. 7,8-Dihydroneopterin <=> Glycolaldehyde + 6-(Hydroxymethyl)-7,8-dihydropterin (R03504, EC 4.1.2.25). Catalysed by 7,8-dihydroneopterin aldolase/epimerase/oxygenase: folB (MNO13_20800).
8) 6-(Hydroxymethyl)-7,8-dihydropterin => 6-Hydroxymethyl-7,8-dihydropterin diphosphate. ATP + 6-(Hydroxymethyl)-7,8-dihydropterin <=> AMP + 6-Hydroxymethyl-7,8-dihydropterin diphosphate (R03503, EC 2.7.6.3). Catalysed by 2-amino-4-hydroxy-6-hydroxymethyldihydropteridine diphosphokinase: folK (MNO13_19935).
9) From the product of step 7: 6-(Hydroxymethyl)-7,8-dihydropterin => Dihydropteroate. 6-(Hydroxymethyl)-7,8-dihydropterin + 4-Aminobenzoate <=> Dihydropteroate + H2O (R03066, EC 2.5.1.15). Catalysed by dihydropteroate synthase: folP (MNO13_02500).
10) From the product of step 8: 6-Hydroxymethyl-7,8-dihydropterin diphosphate => Dihydropteroate. 6-Hydroxymethyl-7,8-dihydropterin diphosphate + 4-Aminobenzoate <=> Diphosphate + Dihydropteroate (R03067, EC 2.5.1.15). Catalysed by dihydropteroate synthase: folP.
11) Dihydropteroate => Dihydrofolate. ATP + Dihydropteroate + L-Glutamate <=> ADP + Orthophosphate + Dihydrofolate (R02237, EC 6.3.2.12, 6.3.2.17). Catalysed by dihydrofolate synthase / folylpolyglutamate synthase: folC (MNO13_06780).
12) Dihydrofolate <=> Tetrahydrofolate. Tetrahydrofolate + NAD+ <=> Dihydrofolate + NADH + H+ (R00936, EC 1.5.1.3). Catalysed by dihydrofolate reductase: folA (MNO13_03450). Alternatively: Tetrahydrofolate + NADP+ <=> Dihydrofolate + NADPH + H+ (R00939, EC 1.5.1.3). Catalysed by dihydrofolate reductase: folA.

[Reaction sequence 11]
1) D-Erythrose 4-phosphate <=> 4-Phospho-D-erythronate. D-Erythrose 4-phosphate + NAD+ + H2O <=> 4-Phospho-D-erythronate + NADH + H+ (R01825, EC 1.2.1.72). Catalysed by D-erythrose 4-phosphate dehydrogenase: epd (MNO13_03690).
2) 4-Phospho-D-erythronate <=> 2-Oxo-3-hydroxy-4-phosphobutanoate. 4-Phospho-D-erythronate + NAD+ <=> 2-Oxo-3-hydroxy-4-phosphobutanoate + NADH + H+ (R04210, EC 1.1.1.290). Catalysed by erythronate-4-phosphate dehydrogenase: pdxB (MNO13_06755).

This pathway is Biosynthesis of cofactors - Buttiauxella ferragutiae.
KEGG pathway bft01240
Class: Pathway map
